SRR9205688.asm1 (Gibbons-Lab/2021_microbiome_course_data): Murein Biosynthesis
Organism: an organism or community that the file does not name
9 reactions and 5 genes.
The model file names no subsystems; reactions are grouped by the subsystem or pathway that their identifiers have in BiGG, VMH, KEGG or MetaCyc, so a group may be only a fragment of its pathway.

1. Murein D,D-carboxypeptidase (murein5p4p) (periplasm), EC 3.4.16.4
   H2O + Two linked disacharide pentapeptide and tetrapeptide murein units (uncrosslinked, middle of chain) → D-Alanine + Two linked disacharide tetrapeptide murein units (uncrosslinked, middle of chain)  (periplasm)

2. Murein polymerizing transglycosylase
   2 Undecaprenyl-diphospho-N-acetylmuramoyl-(N-acetylglucosamine)-L-ala-D-glu-meso-2,6-diaminopimeloyl-D-ala-D-ala [cytosol] → 2 H+ [cytosol] + Two linked disacharide pentapeptide murein units (uncrosslinked, middle of chain) [periplasm] + 2 Undecaprenyl diphosphate [cytosol]
   Genes: k141_23_414 or k141_37_11 or k141_60_40 or (k141_23_414 and k141_37_11) or (k141_37_11 and k141_60_40)

3. Murein crosslinking transpeptidase 1A:(A2pm->D-ala) (periplasm)
   Two linked disacharide pentapeptide murein units (uncrosslinked, middle of chain) → D-Alanine + Two disacharide linked murein units, pentapeptide crosslinked tetrapeptide (A2pm->D-ala) (middle of chain)  (periplasm)
   Genes: k141_23_414 or k141_37_10 or k141_58_81 or (k141_23_414 and k141_58_81)

4. Murein L,D-carboxypeptidase (murein5px4p) (periplasm), EC 3.4.17.13
   H2O + Two disacharide linked murein units, pentapeptide crosslinked tetrapeptide (A2pm->D-ala) (middle of chain) → D-Alanyl-D-alanine + Two disacharide linked murein units, tripeptide crosslinked tetrapeptide (A2pm->D-ala) (middle of chain)  (periplasm)

5. Murein crosslinking transpeptidase 1B:(A2pm->A2pm) (periplasm)
   Two linked disacharide pentapeptide murein units (uncrosslinked, middle of chain) → D-Alanyl-D-alanine + Two disacharide linked murein units, pentapeptide corsslinked tripeptide (A2pm->A2pm) (middle of chain)  (periplasm)
   Genes: k141_23_414 or k141_37_10 or k141_58_81

6. Murein L,D-carboxypeptidase (murein5px3p) (periplasm), EC 3.4.17.13
   H2O + Two disacharide linked murein units, pentapeptide corsslinked tripeptide (A2pm->A2pm) (middle of chain) → D-Alanyl-D-alanine + Two disacharide linked murein units, tripeptide crosslinked tripeptide (A2pm->A2pm) (middle of chain)  (periplasm)

7. Murein polymerizing transglycosylase 2 (three linked units)
   Two linked disacharide pentapeptide murein units (uncrosslinked, middle of chain) [periplasm] + Undecaprenyl-diphospho-N-acetylmuramoyl-(N-acetylglucosamine)-L-ala-D-glu-meso-2,6-diaminopimeloyl-D-ala-D-ala [cytosol] → H+ [cytosol] + Three linked disacharide pentapeptide murein units (uncrosslinked, middle of chain) [periplasm] + Undecaprenyl diphosphate [cytosol]
   Genes: k141_23_414 or k141_37_11 or k141_60_40 or (k141_23_414 and k141_37_11) or (k141_37_11 and k141_60_40)

8. Murein crosslinking transpeptidase 1A:(A2pm->D-ala) (periplasm)
   Three linked disacharide pentapeptide murein units (uncrosslinked, middle of chain) → 2 D-Alanine + Three disacharide linked murein units (pentapeptide crosslinked tetrapeptide (A2pm->D-ala) tetrapeptide corsslinked tetrapeptide (A2pm->D-ala)) (middle of chain)  (periplasm)
   Genes: k141_23_414 or k141_37_10 or k141_58_81 or (k141_23_414 and k141_58_81)

9. Murein D,D-carboxypeptidase (murein5px4px4p) (periplasm), EC 3.4.16.4
   H2O + Three disacharide linked murein units (pentapeptide crosslinked tetrapeptide (A2pm->D-ala) tetrapeptide corsslinked tetrapeptide (A2pm->D-ala)) (middle of chain) → D-Alanine + Three disacharide linked murein units (tetrapeptide crosslinked tetrapeptide (A2pm->D-ala) & tetrapeptide corsslinked tetrapeptide (A2pm->D-ala)) (middle of chain)  (periplasm)